Metabolic pathways - Tateyamaria sp. SN6-1 (part 2 of 4)
KEGG pathway taty01100
Organism: Tateyamaria sp. SN6-1 (Prokaryotes > Bacteria > Alphaproteobacteria > Tateyamaria)
Projected from a reference pathway through KEGG orthologs, so not all of it need apply to this organism.
Only part of this genome's gene assignments is listed here.

Phosphate acetyltransferase-acetate kinase pathway, acetyl-CoA => acetate (module M00579, complete in this genome):
2. Acetyl phosphate <=> Acetate. ATP + Acetate <=> ADP + Acetyl phosphate (R00315, EC 2.7.2.1). Catalysed by acetate kinase: ACERHN_08155.

dTDP-L-Rha biosynthesis, Glc-1P => dTDP-L-Rha (module M00793, complete in this genome):
1. D-Glucose 1-phosphate <=> dTDP-glucose. Reaction R02328.
2. dTDP-glucose <=> dTDP-4-oxo-6-deoxy-D-glucose. dTDP-glucose <=> dTDP-4-oxo-6-deoxy-D-glucose + H2O (R06513, EC 4.2.1.46). Catalysed by dTDP-glucose 4,6-dehydratase: rfbB (ACERHN_01045).
3. dTDP-4-oxo-6-deoxy-D-glucose <=> dTDP-4-dehydro-beta-L-rhamnose. Reaction R06514.
4. dTDP-4-dehydro-beta-L-rhamnose <=> dTDP-L-rhamnose. dTDP-L-rhamnose + NADP+ <=> dTDP-4-dehydro-beta-L-rhamnose + NADPH + H+ (R02777, EC 1.1.1.133). Catalysed by dTDP-4-dehydrorhamnose reductase: rfbD (ACERHN_01040).

Lipoic acid biosynthesis, plants and bacteria, octanoyl-ACP => dihydrolipoyl-E2/H (module M00881, complete in this genome):
1. Octanoyl-[acp] <=> [Lipoyl-carrier protein E2]-N6-octanoyl-L-lysine. Reaction R12427.
2. [Lipoyl-carrier protein E2]-N6-octanoyl-L-lysine <=> Enzyme N6-(dihydrolipoyl)lysine. [Lipoyl-carrier protein E2]-N6-octanoyl-L-lysine + [Fe-S] cluster scaffold protein carrying a [4Fe-4S]2+ cluster + 2 S-Adenosyl-L-methionine + 2 Reduced [2Fe-2S] ferredoxin + 8 H+ <=> Enzyme N6-(dihydrolipoyl)lysine + [Fe-S] cluster scaffold protein + 2 Hydrogen sulfide + 4 Fe2+ + 2 L-Methionine + 2 5'-Deoxyadenosine + 2 Oxidized [2Fe-2S] ferredoxin (R12423, EC 2.8.1.8). Catalysed by lipoyl synthase: lipA (ACERHN_19675).
3. From the substrate of step 1: Octanoyl-[acp] <=> [Glycine cleavage system H]-N6-octanoyl-L-lysine. Reaction R12428.
4. [Glycine cleavage system H]-N6-octanoyl-L-lysine <=> Dihydrolipoylprotein. [Glycine cleavage system H]-N6-octanoyl-L-lysine + [Fe-S] cluster scaffold protein carrying a [4Fe-4S]2+ cluster + 2 S-Adenosyl-L-methionine + 2 Reduced [2Fe-2S] ferredoxin + 8 H+ <=> Dihydrolipoylprotein + [Fe-S] cluster scaffold protein + 2 Hydrogen sulfide + 4 Fe2+ + 2 L-Methionine + 2 5'-Deoxyadenosine + 2 Oxidized [2Fe-2S] ferredoxin (R12424, EC 2.8.1.8). Catalysed by lipoyl synthase: lipA.

Proline degradation, proline => glutamate (module M00970, complete in this genome):
1. L-Proline <=> (S)-1-Pyrroline-5-carboxylate. L-Proline + Quinone <=> (S)-1-Pyrroline-5-carboxylate + Hydroquinone (R01253, EC 1.5.5.2). Catalysed by RHH-type transcriptional regulator, proline utilization regulon repressor / proline dehydrogenase / delta 1-pyrroline-5-carboxylate dehydrogenase: putA (ACERHN_15750).
2. (S)-1-Pyrroline-5-carboxylate <=> L-Glutamate 5-semialdehyde. L-Glutamate 5-semialdehyde <=> (S)-1-Pyrroline-5-carboxylate + H2O (R03314). Non-enzymatic.
3. L-Glutamate 5-semialdehyde <=> L-Glutamate. L-Glutamate 5-semialdehyde + NADP+ + H2O <=> L-Glutamate + NADPH + H+ (R13148, EC 1.2.1.88). Catalysed by RHH-type transcriptional regulator, proline utilization regulon repressor / proline dehydrogenase / delta 1-pyrroline-5-carboxylate dehydrogenase: putA.

GDP-L-Fuc biosynthesis, GDP-Man => GDP-L-Fuc (module M01016, complete in this genome):
1. GDP-mannose <=> GDP-4-dehydro-6-deoxy-D-mannose. GDP-mannose <=> GDP-4-dehydro-6-deoxy-D-mannose + H2O (R00888, EC 4.2.1.47). Catalysed by GDPmannose 4,6-dehydratase: gmd (ACERHN_01115).
2. GDP-4-dehydro-6-deoxy-D-mannose <=> GDP-L-fucose. GDP-L-fucose + NADP+ <=> GDP-4-dehydro-6-deoxy-D-mannose + NADPH + H+ (R05692, EC 1.1.1.271). Catalysed by GDP-L-fucose synthase: fcl (ACERHN_01120).

Pentose phosphate pathway (Pentose phosphate cycle) (module M00004, partly present):
1. beta-D-Glucose 6-phosphate <=> D-Glucono-1,5-lactone 6-phosphate. Reaction R02736 (zwf), as in step 1 of module M00006. Alternatively: Reaction R10907 (zwf), as in step 1 of module M00006.
2. D-Glucono-1,5-lactone 6-phosphate <=> 6-Phospho-D-gluconate. Reaction R02035 (pgl), as in step 2 of module M00006.
3. 6-Phospho-D-gluconate <=> D-Ribulose 5-phosphate. Reaction R01528 (gndA), as in step 3 of module M00006. Alternatively: Reaction R10221 (gndA), as in step 3 of module M00006.
4. D-Ribulose 5-phosphate <=> D-Xylulose 5-phosphate. Reaction R01529.
5. From the product of step 3: D-Ribulose 5-phosphate <=> D-Ribose 5-phosphate. Reaction R01056 (rpiA, rpiB), as in step 5 of module M00007.
6. D-Ribose 5-phosphate + D-Xylulose 5-phosphate <=> Sedoheptulose 7-phosphate + D-Glyceraldehyde 3-phosphate. Reaction R01641 (tkt), as in step 3 of module M00007.
7. Sedoheptulose 7-phosphate + D-Glyceraldehyde 3-phosphate <=> D-Erythrose 4-phosphate + D-Fructose 6-phosphate. Reaction R08575 (fsa), as in step 2 of module M00007.
8. D-Erythrose 4-phosphate + D-Xylulose 5-phosphate <=> D-Fructose 6-phosphate + D-Glyceraldehyde 3-phosphate. Reaction R01067 (tkt), as in step 1 of module M00007.
9. D-Fructose 6-phosphate <=> alpha-D-Glucose 6-phosphate. alpha-D-Glucose 6-phosphate <=> D-Fructose 6-phosphate (R13199, EC 5.3.1.9). Catalysed by glucose-6-phosphate isomerase: pgi (ACERHN_19400).
10. alpha-D-Glucose 6-phosphate <=> beta-D-Glucose 6-phosphate (R02739, EC 5.3.1.9). Catalysed by glucose-6-phosphate isomerase: pgi.

Cobalamin biosynthesis, aerobic, uroporphyrinogen III => precorrin 2 => cobyrinate a,c-diamide (module M00925, partly present):
1. Uroporphyrinogen III <=> Precorrin 2. 2 S-Adenosyl-L-methionine + Uroporphyrinogen III <=> 2 S-Adenosyl-L-homocysteine + Precorrin 2 (R03194, EC 2.1.1.107). Catalysed by uroporphyrin-III C-methyltransferase / precorrin-2 dehydrogenase / sirohydrochlorin ferrochelatase: cysG (ACERHN_13545), cysG (ACERHN_17510); uroporphyrin-III C-methyltransferase: cobA (ACERHN_03635).
2. Precorrin 2 <=> Precorrin 3A. S-Adenosyl-L-methionine + Precorrin 2 <=> S-Adenosyl-L-homocysteine + Precorrin 3A + H+ (R03948, EC 2.1.1.130). Catalysed by precorrin-2/cobalt-factor-2 C20-methyltransferase: cobI (ACERHN_03600).
3. Precorrin 3A <=> Precorrin 3B. Precorrin 3A + Oxygen + NADH + H+ <=> Precorrin 3B + NAD+ + H2O (R05217, EC 1.14.13.83). Catalysed by precorrin-3B synthase: cobG (ACERHN_03590).
4. Precorrin 3B <=> Precorrin 4. S-Adenosyl-L-methionine + Precorrin 3B <=> S-Adenosyl-L-homocysteine + Precorrin 4 (R05180, EC 2.1.1.131). Catalysed by precorrin-3B C17-methyltransferase / cobalt-factor III methyltransferase: cobJ (ACERHN_03605).
5. Precorrin 4 <=> Precorrin 5. S-Adenosyl-L-methionine + Precorrin 4 <=> S-Adenosyl-L-homocysteine + Precorrin 5 (R05181, EC 2.1.1.133). Catalysed by precorrin-4/cobalt-precorrin-4 C11-methyltransferase: cobM (ACERHN_03625).
6. Precorrin 5 <=> Precorrin 6X. Precorrin 6X + Acetate + S-Adenosyl-L-homocysteine <=> Precorrin 5 + S-Adenosyl-L-methionine + H2O (R05219, EC 2.1.1.152). Catalysed by precorrin-6A synthase: cobF (ACERHN_15240).
7. Precorrin 6X <=> Precorrin 6Y. Reaction R05150.
8. Precorrin 6Y <=> Precorrin 8X. 2 S-Adenosyl-L-methionine + Precorrin 6Y <=> 2 S-Adenosyl-L-homocysteine + Precorrin 8X + CO2 (R05149, EC 2.1.1.132). Catalysed by precorrin-6B C5,15-methyltransferase / cobalt-precorrin-6B C5,C15-methyltransferase: cbiE (ACERHN_03615).
9. Precorrin 8X <=> Hydrogenobyrinate. Reaction R05177.
10. Hydrogenobyrinate <=> Hydrogenobyrinate a,c diamide. Reaction R05224.
11. Hydrogenobyrinate a,c diamide <=> Cob(II)yrinate a,c diamide. Hydrogenobyrinate a,c diamide + Cobalt ion + ATP + H2O <=> Cob(II)yrinate a,c diamide + Orthophosphate + ADP + H+ (R05227, EC 6.6.1.2). Catalysed by cobaltochelatase CobT: cobT (ACERHN_01935).

Heme biosynthesis, plants and bacteria, glutamate => heme (module M00121, partly present):
1. L-Glutamate <=> L-Glutamyl-tRNA(Glu). tRNA(Glu) + L-Glutamate + ATP <=> L-Glutamyl-tRNA(Glu) + Diphosphate + AMP (R05578, EC 6.1.1.17). Catalysed by glutamyl-tRNA synthetase: gltX (ACERHN_07720), gltX (ACERHN_20160).
2. L-Glutamyl-tRNA(Glu) <=> (S)-4-Amino-5-oxopentanoate. Reaction R04109.
3. (S)-4-Amino-5-oxopentanoate <=> 5-Aminolevulinate. Reaction R02272.
4. 5-Aminolevulinate <=> Porphobilinogen. 2 5-Aminolevulinate <=> Porphobilinogen + 2 H2O (R00036, EC 4.2.1.24). Catalysed by porphobilinogen synthase: hemB (ACERHN_19530).
5. Porphobilinogen <=> Hydroxymethylbilane. 4 Porphobilinogen + H2O <=> Hydroxymethylbilane + 4 Ammonia (R00084, EC 2.5.1.61). Catalysed by hydroxymethylbilane synthase: hemC (ACERHN_06985).
6. Hydroxymethylbilane <=> Uroporphyrinogen III. Reaction R03165.
7. Uroporphyrinogen III <=> Coproporphyrinogen III. Uroporphyrinogen III <=> Coproporphyrinogen III + 4 CO2 (R03197, EC 4.1.1.37). Catalysed by uroporphyrinogen decarboxylase: hemE (ACERHN_06980).
8. Coproporphyrinogen III <=> Protoporphyrinogen IX. Coproporphyrinogen III + Oxygen <=> Protoporphyrinogen IX + 2 CO2 + 2 H2O (R03220, EC 1.3.3.3). Catalysed by coproporphyrinogen III oxidase: hemF (ACERHN_06995). Alternatively: Coproporphyrinogen III + 2 S-Adenosyl-L-methionine <=> Protoporphyrinogen IX + 2 CO2 + 2 L-Methionine + 2 5'-Deoxyadenosine (R06895, EC 1.3.98.3). Catalysed by oxygen-independent coproporphyrinogen III oxidase: hemN (ACERHN_07090).
9. Protoporphyrinogen IX <=> Protoporphyrin. Reaction R03222 or R09489 or R12605.
10. Protoporphyrin <=> Heme. Reaction R00310.

Cobalamin biosynthesis, cobyrinate a,c-diamide => cobalamin (module M00122, partly present):
1. Cob(II)yrinate a,c diamide <=> Adenosyl cobyrinate a,c diamide. 2 ATP + 2 Cob(II)yrinate a,c diamide + [Reduced NADPH---hemoprotein reductase] <=> 2 Triphosphate + 2 Adenosyl cobyrinate a,c diamide + [Oxidized NADPH---hemoprotein reductase] (R12184, EC 2.5.1.17). Catalysed by cob(I)alamin adenosyltransferase: cobO (ACERHN_03565).
2. Adenosyl cobyrinate a,c diamide <=> Adenosyl cobyrinate hexaamide. Reaction R05225.
3. Adenosyl cobyrinate hexaamide <=> Adenosyl cobinamide. Reaction R07302.
4. Adenosyl cobinamide <=> Adenosyl cobinamide phosphate. Adenosyl cobinamide + ATP <=> Adenosyl cobinamide phosphate + ADP (R05221, EC 2.7.1.156). Catalysed by adenosylcobinamide kinase / adenosylcobinamide-phosphate guanylyltransferase: cobU (ACERHN_11555). Alternatively: Adenosyl cobinamide + GTP <=> Adenosyl cobinamide phosphate + GDP (R06558, EC 2.7.1.156). Catalysed by adenosylcobinamide kinase / adenosylcobinamide-phosphate guanylyltransferase: cobU.
5. Adenosyl cobinamide phosphate <=> Adenosine-GDP-cobinamide. Adenosyl cobinamide phosphate + GTP <=> Adenosine-GDP-cobinamide + Diphosphate (R05222, EC 2.7.7.62). Catalysed by adenosylcobinamide kinase / adenosylcobinamide-phosphate guanylyltransferase: cobU.
6. New starting compound: Dimethylbenzimidazole <=> N1-(5-Phospho-alpha-D-ribosyl)-5,6-dimethylbenzimidazole. Nicotinate D-ribonucleotide + Dimethylbenzimidazole <=> Nicotinate + N1-(5-Phospho-alpha-D-ribosyl)-5,6-dimethylbenzimidazole + H+ (R04148, EC 2.4.2.21). Catalysed by nicotinate-nucleotide--dimethylbenzimidazole phosphoribosyltransferase: cobT (ACERHN_02210).
7. N1-(5-Phospho-alpha-D-ribosyl)-5,6-dimethylbenzimidazole <=> alpha-Ribazole. Reaction R04594.
8. Adenosine-GDP-cobinamide + alpha-Ribazole <=> Cobamide coenzyme. Cobamide coenzyme + GMP <=> Adenosine-GDP-cobinamide + alpha-Ribazole (R05223, EC 2.7.8.26). Catalysed by adenosylcobinamide-GDP ribazoletransferase: cobS (ACERHN_02215).

Arginine biosynthesis, glutamate => acetylcitrulline => arginine (module M00845, partly present):
1. L-Glutamate <=> N-Acetyl-L-glutamate. Reaction R00259.
2. N-Acetyl-L-glutamate <=> N-Acetyl-L-glutamate 5-phosphate. ATP + N-Acetyl-L-glutamate <=> ADP + N-Acetyl-L-glutamate 5-phosphate (R02649, EC 2.7.2.8). Catalysed by acetylglutamate kinase: argB (ACERHN_12885).
3. N-Acetyl-L-glutamate 5-phosphate <=> N-Acetyl-L-glutamate 5-semialdehyde. N-Acetyl-L-glutamate 5-semialdehyde + Orthophosphate + NADP+ <=> N-Acetyl-L-glutamate 5-phosphate + NADPH + H+ (R03443, EC 1.2.1.38). Catalysed by N-acetyl-gamma-glutamyl-phosphate reductase: argC (ACERHN_20205).
4. N-Acetyl-L-glutamate 5-semialdehyde <=> N-Acetylornithine. N-Acetylornithine + 2-Oxoglutarate <=> N-Acetyl-L-glutamate 5-semialdehyde + L-Glutamate (R02283, EC 2.6.1.11). Catalysed by acetylornithine/N-succinyldiaminopimelate aminotransferase: ACERHN_06245.
5. N-Acetylornithine + Carbamoyl phosphate <=> N-Acetyl-L-citrulline. Reaction R07245.
6. N-Acetyl-L-citrulline <=> L-Citrulline. N-Acetyl-L-citrulline + H2O <=> Acetate + L-Citrulline (R09107, EC 3.5.1.16). Catalysed by acetylornithine deacetylase: argE (ACERHN_01750).
7. L-Citrulline + L-Aspartate <=> N-(L-Arginino)succinate. Reaction R01954 (ACERHN_09630), as in step 2 of module M00844.
8. N-(L-Arginino)succinate <=> L-Arginine + Fumarate. Reaction R01086 (argH), as in step 3 of module M00844.

Siroheme biosynthesis, glutamyl-tRNA => siroheme (module M00846, partly present):
1. L-Glutamyl-tRNA(Glu) <=> (S)-4-Amino-5-oxopentanoate. Reaction R04109.
2. (S)-4-Amino-5-oxopentanoate <=> 5-Aminolevulinate. Reaction R02272.
3. 5-Aminolevulinate <=> Porphobilinogen. Reaction R00036 (hemB), as in step 4 of module M00121.
4. Porphobilinogen <=> Hydroxymethylbilane. Reaction R00084 (hemC), as in step 5 of module M00121.
5. Hydroxymethylbilane <=> Uroporphyrinogen III. Reaction R03165.
6. Uroporphyrinogen III <=> Precorrin 2. Reaction R03194 (cysG, cobA), as in step 1 of module M00925.
7. Precorrin 2 <=> Sirohydrochlorin. Precorrin 2 + NAD+ <=> Sirohydrochlorin + NADH + H+ (R03947, EC 1.3.1.76). Catalysed by uroporphyrin-III C-methyltransferase / precorrin-2 dehydrogenase / sirohydrochlorin ferrochelatase: cysG.
8. Sirohydrochlorin <=> Siroheme. Siroheme + 2 H+ <=> Fe2+ + Sirohydrochlorin (R02864, EC 4.99.1.4). Catalysed by uroporphyrin-III C-methyltransferase / precorrin-2 dehydrogenase / sirohydrochlorin ferrochelatase: cysG.

Pyrimidine deoxyribonucleotide biosynthesis, UDP => dTTP (module M00938, partly present):
1. UDP <=> dUDP. Reaction R02018.
2. dUDP <=> dUTP. ATP + dUDP <=> ADP + dUTP (R02331, EC 2.7.4.6). Catalysed by nucleoside-diphosphate kinase: ndk.
3. dUTP <=> dUMP. dUTP + H2O <=> dUMP + Diphosphate (R02100, EC 3.6.1.23). Catalysed by dUTP diphosphatase: dut (ACERHN_11535).
4. dUMP <=> dTMP. 5,10-Methylenetetrahydrofolate + dUMP + NADPH + H+ <=> Tetrahydrofolate + dTMP + NADP+ (R06613, EC 2.1.1.148). Catalysed by thymidylate synthase (FAD): thyX (ACERHN_02435).
5. dTMP <=> dTDP. ATP + dTMP <=> ADP + dTDP (R02094, EC 2.7.4.9). Catalysed by dTMP kinase: tmk (ACERHN_16330).
6. dTDP <=> dTTP. ATP + dTDP <=> ADP + dTTP (R02093, EC 2.7.4.6). Catalysed by nucleoside-diphosphate kinase: ndk.

Ornithine-ammonia cycle (module M00978, partly present):
1. Ammonia <=> L-Glutamine. ATP + L-Glutamate + Ammonia <=> ADP + Orthophosphate + L-Glutamine (R00253, EC 6.3.1.2). Catalysed by glutamine synthetase: ACERHN_16015.
2. L-Glutamine <=> Carbamoyl phosphate. 2 ATP + L-Glutamine + HCO3- + H2O <=> 2 ADP + Orthophosphate + L-Glutamate + Carbamoyl phosphate (R00575, EC 6.3.5.5). Catalysed by carbamoyl-phosphate synthase large subunit: carB (ACERHN_05750); carbamoyl-phosphate synthase small subunit: carA (ACERHN_16250).
3. Carbamoyl phosphate <=> L-Citrulline. Reaction R01398 (argF), as in step 1 of module M00844.
4. L-Citrulline <=> N-(L-Arginino)succinate. Reaction R01954 (ACERHN_09630), as in step 2 of module M00844.
5. N-(L-Arginino)succinate <=> L-Arginine. Reaction R01086 (argH), as in step 3 of module M00844.
6. L-Arginine <=> CO2 + Ammonia. Reaction R13308.

Deoxyribonucleotide biosynthesis, ADP/GDP/CDP/UDP => dATP/dGTP/dCTP/dUTP (module M00053, partly present):
1. ADP <=> dADP. Reaction R02017.
2. dADP <=> dATP. ATP + dADP <=> ADP + dATP (R01137, EC 2.7.4.6). Catalysed by nucleoside-diphosphate kinase: ndk.
3. New starting compound: GDP <=> dGDP. Reaction R02019.
4. dGDP <=> dGTP. ATP + dGDP <=> ADP + dGTP (R01857, EC 2.7.4.6). Catalysed by nucleoside-diphosphate kinase: ndk.
5. New starting compound: CDP <=> dCDP. Reaction R02024.
6. dCDP <=> dCTP. ATP + dCDP <=> ADP + dCTP (R02326, EC 2.7.4.6). Catalysed by nucleoside-diphosphate kinase: ndk.
7. New starting compound: UDP <=> dUDP. Reaction R02018.
8. dUDP <=> dUTP. Reaction R02331 (ndk), as in step 2 of module M00938.

Pyrimidine ribonucleotide biosynthesis, UMP => UDP/UTP,CDP/CTP (module M00052, partly present):
1. UMP <=> UDP. ATP + UMP <=> ADP + UDP (R00158, EC 2.7.4.22). Catalysed by uridylate kinase: pyrH (ACERHN_18090).
2. UDP <=> UTP. ATP + UDP <=> ADP + UTP (R00156, EC 2.7.4.6). Catalysed by nucleoside-diphosphate kinase: ndk.
3. UTP <=> CTP. Reaction R00571 or R00573.
4. CTP <=> CDP. ATP + CDP <=> ADP + CTP (R00570, EC 2.7.4.6). Catalysed by nucleoside-diphosphate kinase: ndk.

Guanine ribonucleotide degradation, GMP => Urate (module M00959, partly present):
1. GMP <=> Guanosine. GMP + H2O <=> Guanosine + Orthophosphate (R01227, EC 3.1.3.5). Catalysed by 5'/3'-nucleotidase: surE (ACERHN_01295).
2. Guanosine <=> Guanine. Guanosine + Orthophosphate <=> Guanine + alpha-D-Ribose 1-phosphate (R02147, EC 2.4.2.1). Catalysed by purine-nucleoside phosphorylase: deoD (ACERHN_04555).
3. Guanine <=> Xanthine. Guanine + H2O <=> Xanthine + Ammonia (R01676, EC 3.5.4.3). Catalysed by guanine deaminase: guaD (ACERHN_15690).
4. Xanthine <=> Urate. Reaction R02103 or R02107.

Pantothenate biosynthesis, 2-oxoisovalerate/spermine => pantothenate (module M00913, partly present):
1. 3-Methyl-2-oxobutanoic acid <=> 2-Dehydropantoate. 5,10-Methylenetetrahydrofolate + 3-Methyl-2-oxobutanoic acid + H2O <=> Tetrahydrofolate + 2-Dehydropantoate (R01226, EC 2.1.2.11). Catalysed by 3-methyl-2-oxobutanoate hydroxymethyltransferase: panB (ACERHN_10915).
2. 2-Dehydropantoate <=> (R)-Pantoate. Reaction R02472.
3. New starting compound: Spermine <=> 3-Aminopropanal. Reaction R09076.
4. 3-Aminopropanal <=> beta-Alanine. 3-Aminopropanal + NAD+ + H2O <=> beta-Alanine + NADH + H+ (R00904, EC 1.2.1.3). Catalysed by aldehyde dehydrogenase (NAD+): ACERHN_12085.
5. (R)-Pantoate + beta-Alanine <=> Pantothenate. ATP + (R)-Pantoate + beta-Alanine <=> AMP + Diphosphate + Pantothenate (R02473, EC 6.3.2.1). Catalysed by pantoate--beta-alanine ligase: panC (ACERHN_10920).

Methionine degradation (module M00035, partly present):
1. L-Methionine <=> S-Adenosyl-L-methionine. Orthophosphate + Diphosphate + S-Adenosyl-L-methionine <=> ATP + L-Methionine + H2O (R00177, EC 2.5.1.6). Catalysed by S-adenosylmethionine synthetase: metK (ACERHN_05165).
2. S-Adenosyl-L-methionine <=> S-Adenosyl-L-homocysteine. Reaction R04858.
3. S-Adenosyl-L-homocysteine <=> L-Homocysteine. S-Adenosyl-L-homocysteine + H2O <=> Adenosine + L-Homocysteine (R00192, EC 3.13.2.1). Catalysed by adenosylhomocysteinase: ahcY (ACERHN_09865).
4. L-Serine + L-Homocysteine <=> L-Cystathionine. Reaction R01290.

Proline biosynthesis, glutamate => proline (module M00015, partly present):
1. L-Glutamate <=> L-Glutamyl 5-phosphate. ATP + L-Glutamate <=> ADP + L-Glutamyl 5-phosphate (R00239, EC 2.7.2.11). Catalysed by glutamate 5-kinase: proB (ACERHN_18370).
2. L-Glutamyl 5-phosphate <=> L-Glutamate 5-semialdehyde. Reaction R03313.
3. L-Glutamate 5-semialdehyde <=> (S)-1-Pyrroline-5-carboxylate. L-Glutamate 5-semialdehyde <=> (S)-1-Pyrroline-5-carboxylate + H2O (R03314). Non-enzymatic.
4. (S)-1-Pyrroline-5-carboxylate <=> L-Proline. L-Proline + NADP+ <=> (S)-1-Pyrroline-5-carboxylate + NADPH + H+ (R01251, EC 1.5.1.2). Catalysed by pyrroline-5-carboxylate reductase: proC (ACERHN_14320).

Further reactions:
  Acetyl-CoA <=> Malonyl-CoA. ATP + Acetyl-CoA + HCO3- <=> ADP + Orthophosphate + Malonyl-CoA (R00742, EC 6.4.1.2). Catalysed by acetyl-CoA carboxylase, biotin carboxylase subunit: accC (ACERHN_16495); acetyl-CoA carboxylase carboxyl transferase subunit beta: accD (ACERHN_11375); acetyl-CoA carboxylase biotin carboxyl carrier protein: accB (ACERHN_16500).
  Propenoyl-CoA <=> Propanoyl-CoA. Propanoyl-CoA + NADP+ <=> Propenoyl-CoA + NADPH + H+ (R00919, EC 1.3.1.-). Catalysed by acrylyl-CoA reductase (NADPH): acuI (ACERHN_18720).
  (R)-Methylmalonyl-CoA <=> Succinyl-CoA (R00833, EC 5.4.99.2). Catalysed by methylmalonyl-CoA mutase: scpA (ACERHN_02680).
  Oxaloacetate + Acetyl-CoA <=> Citrate. Citrate + CoA <=> Acetyl-CoA + H2O + Oxaloacetate (R00351, EC 2.3.3.1). Catalysed by citrate synthase: gltA (ACERHN_20165).
  2-Oxoglutarate <=> L-Glutamate. L-Glutamate + NADP+ + H2O <=> 2-Oxoglutarate + Ammonia + NADPH + H+ (R00248, EC 1.4.1.13, 1.4.1.4). Catalysed by glutamate dehydrogenase (NADP+): gdhA (ACERHN_07980); glutamate synthase (NADPH) large chain: gltB (ACERHN_09135).
  Sedoheptulose 1,7-bisphosphate <=> Sedoheptulose 7-phosphate. Sedoheptulose 1,7-bisphosphate + H2O <=> Sedoheptulose 7-phosphate + Orthophosphate (R01845, EC 3.1.3.11, 3.1.3.37). Catalysed by fructose-1,6-bisphosphatase II / sedoheptulose-1,7-bisphosphatase: glpX.
  GTP <=> Formamidopyrimidine nucleoside triphosphate. GTP + H2O <=> Formamidopyrimidine nucleoside triphosphate (R00428, EC 3.5.4.16). Catalysed by GTP cyclohydrolase IB: folE2 (ACERHN_03950).
  Formamidopyrimidine nucleoside triphosphate <=> 2,5-Diaminopyrimidine nucleoside triphosphate. Formamidopyrimidine nucleoside triphosphate + H2O <=> 2,5-Diaminopyrimidine nucleoside triphosphate + Formate (R05046, EC 3.5.4.16). Catalysed by GTP cyclohydrolase IB: folE2.
  2,5-Diaminopyrimidine nucleoside triphosphate <=> 2,5-Diamino-6-(5'-triphosphoryl-3',4'-trihydroxy-2'-oxopentyl)-amino-4-oxopyrimidine (R05048, EC 3.5.4.16). Catalysed by GTP cyclohydrolase IB: folE2.
  2,5-Diamino-6-(5'-triphosphoryl-3',4'-trihydroxy-2'-oxopentyl)-amino-4-oxopyrimidine <=> 7,8-Dihydroneopterin 3'-triphosphate. 7,8-Dihydroneopterin 3'-triphosphate + H2O <=> 2,5-Diamino-6-(5'-triphosphoryl-3',4'-trihydroxy-2'-oxopentyl)-amino-4-oxopyrimidine (R04639, EC 3.5.4.16). Catalysed by GTP cyclohydrolase IB: folE2.
  6-(Hydroxymethyl)-7,8-dihydropterin <=> 6-Hydroxymethyl-7,8-dihydropterin diphosphate. ATP + 6-(Hydroxymethyl)-7,8-dihydropterin <=> AMP + 6-Hydroxymethyl-7,8-dihydropterin diphosphate (R03503, EC 2.7.6.3). Catalysed by 2-amino-4-hydroxy-6-hydroxymethyldihydropteridine diphosphokinase: folK (ACERHN_04350).
  6-(Hydroxymethyl)-7,8-dihydropterin <=> Dihydropteroate. 6-(Hydroxymethyl)-7,8-dihydropterin + 4-Aminobenzoate <=> Dihydropteroate + H2O (R03066, EC 2.5.1.15). Catalysed by dihydropteroate synthase: folP (ACERHN_03885).
  6-Hydroxymethyl-7,8-dihydropterin diphosphate <=> Dihydropteroate. 6-Hydroxymethyl-7,8-dihydropterin diphosphate + 4-Aminobenzoate <=> Diphosphate + Dihydropteroate (R03067, EC 2.5.1.15). Catalysed by dihydropteroate synthase: folP.
  Cobalt-sirohydrochlorin <=> Cobalt-factor III. Cobalt-sirohydrochlorin + S-Adenosyl-L-methionine <=> Cobalt-factor III + S-Adenosyl-L-homocysteine (R05808, EC 2.1.1.151). Catalysed by precorrin-2/cobalt-factor-2 C20-methyltransferase: cobI.
  Cobalt-factor III <=> Cobalt-precorrin 4. S-Adenosyl-L-methionine + Cobalt-factor III + Reduced acceptor <=> S-Adenosyl-L-homocysteine + Cobalt-precorrin 4 + Acceptor (R11580, EC 2.1.1.272). Catalysed by precorrin-3B C17-methyltransferase / cobalt-factor III methyltransferase: cobJ.
  Cobalt-precorrin 4 <=> Cobalt-precorrin 5A. Cobalt-precorrin 4 + S-Adenosyl-L-methionine <=> Cobalt-precorrin 5A + S-Adenosyl-L-homocysteine (R05810, EC 2.1.1.271). Catalysed by precorrin-4/cobalt-precorrin-4 C11-methyltransferase: cobM.
  Cobalt-precorrin 5A <=> Cobalt-precorrin 5B. Cobalt-precorrin 5A + H2O <=> Cobalt-precorrin 5B + Acetaldehyde (R07772, EC 3.7.1.12). Catalysed by cobalt-precorrin 5A hydrolase: ACERHN_03620.
  Cobalt-dihydro-precorrin 6 <=> Cobalt-precorrin 7. Cobalt-dihydro-precorrin 6 + S-Adenosyl-L-methionine <=> Cobalt-precorrin 7 + S-Adenosyl-L-homocysteine + CO2 (R07774, EC 2.1.1.196). Catalysed by precorrin-6B C5,15-methyltransferase / cobalt-precorrin-6B C5,C15-methyltransferase: cbiE.
  Cobalt-precorrin 7 <=> Cobalt-precorrin 8. Cobalt-precorrin 7 + S-Adenosyl-L-methionine <=> Cobalt-precorrin 8 + S-Adenosyl-L-homocysteine (R07775, EC 2.1.1.289). Catalysed by precorrin-6B C5,15-methyltransferase / cobalt-precorrin-6B C5,C15-methyltransferase: cbiE.
  Isopentenyl diphosphate <=> Dimethylallyl diphosphate (R01123, EC 5.3.3.2). Catalysed by isopentenyl-diphosphate Delta-isomerase: idi (ACERHN_10660).
  Pyruvate <=> (S)-2-Acetolactate. (S)-2-Acetolactate + CO2 <=> 2 Pyruvate (R00226, EC 2.2.1.6). Catalysed by acetolactate synthase I/III small subunit: ilvN.
  (S)-2-Acetolactate <=> 3-Hydroxy-3-methyl-2-oxobutanoic acid (R05071, EC 1.1.1.86). Catalysed by ketol-acid reductoisomerase: ilvC.
  3-Hydroxy-3-methyl-2-oxobutanoic acid => (R)-2,3-Dihydroxy-3-methylbutanoate. (R)-2,3-Dihydroxy-3-methylbutanoate + NADP+ <=> 3-Hydroxy-3-methyl-2-oxobutanoic acid + NADPH + H+ (R04440, EC 1.1.1.86). Catalysed by ketol-acid reductoisomerase: ilvC.
  (S)-2-Acetolactate => (R)-2,3-Dihydroxy-3-methylbutanoate. (R)-2,3-Dihydroxy-3-methylbutanoate + NADP+ <=> (S)-2-Acetolactate + NADPH + H+ (R04439, EC 1.1.1.86). Catalysed by ketol-acid reductoisomerase: ilvC.
  Phosphoenolpyruvate <=> Pyruvate. ATP + Pyruvate <=> ADP + Phosphoenolpyruvate (R00200, EC 2.7.1.40). Catalysed by pyruvate kinase: pyk (ACERHN_07770).
  5-Phospho-alpha-D-ribose 1-diphosphate <=> 1-(5-Phospho-D-ribosyl)-ATP. 1-(5-Phospho-D-ribosyl)-ATP + Diphosphate <=> ATP + 5-Phospho-alpha-D-ribose 1-diphosphate (R01071, EC 2.4.2.17). Catalysed by ATP phosphoribosyltransferase: hisG (ACERHN_15025).
  Phosphoribosyl-AMP <=> 5-(5-Phospho-D-ribosylaminoformimino)-1-(5-phosphoribosyl)-imidazole-4-carboxamide. Phosphoribosyl-AMP + H2O <=> 5-(5-Phospho-D-ribosylaminoformimino)-1-(5-phosphoribosyl)-imidazole-4-carboxamide (R04037, EC 3.5.4.19). Catalysed by phosphoribosyl-AMP cyclohydrolase: hisI (ACERHN_19805).
  N-(5'-Phospho-D-1'-ribulosylformimino)-5-amino-1-(5''-phospho-D-ribosyl)-4-imidazolecarboxamide <=> D-erythro-1-(Imidazol-4-yl)glycerol 3-phosphate. N-(5'-Phospho-D-1'-ribulosylformimino)-5-amino-1-(5''-phospho-D-ribosyl)-4-imidazolecarboxamide + L-Glutamine <=> D-erythro-1-(Imidazol-4-yl)glycerol 3-phosphate + 1-(5'-Phosphoribosyl)-5-amino-4-imidazolecarboxamide + L-Glutamate (R04558, EC 4.3.2.10). Catalysed by imidazole glycerol-phosphate synthase subunit HisH: hisH (ACERHN_02075).
  L-Histidinol <=> L-Histidinal. L-Histidinol + NAD+ <=> L-Histidinal + NADH + H+ (R03012, EC 1.1.1.23). Catalysed by histidinol dehydrogenase: hisD (ACERHN_14480).
  L-Histidinal <=> L-Histidine. L-Histidinal + H2O + NAD+ <=> L-Histidine + NADH + H+ (R01163, EC 1.1.1.23). Catalysed by histidinol dehydrogenase: hisD.
  Glycine <=> L-Serine. 5,10-Methylenetetrahydrofolate + Glycine + H2O <=> Tetrahydrofolate + L-Serine (R00945, EC 2.1.2.1). Catalysed by glycine hydroxymethyltransferase: glyA (ACERHN_05720).
  (S)-Malate <=> L-Malyl-CoA. ATP + (S)-Malate + CoA <=> ADP + Orthophosphate + L-Malyl-CoA (R01256, EC 6.2.1.9). Catalysed by malate-CoA ligase subunit alpha: sucD (ACERHN_05815).
  UDP-N-acetyl-alpha-D-glucosamine <=> UDP-3-O-(3-hydroxytetradecanoyl)-N-acetylglucosamine. (3R)-3-Hydroxytetradecanoyl-[acyl-carrier protein] + UDP-N-acetyl-alpha-D-glucosamine <=> Acyl-carrier protein + UDP-3-O-(3-hydroxytetradecanoyl)-N-acetylglucosamine (R04567, EC 2.3.1.129). Catalysed by UDP-N-acetylglucosamine acyltransferase: lpxA (ACERHN_18145).
  UDP-3-O-(3-hydroxytetradecanoyl)-N-acetylglucosamine <=> UDP-3-O-(3-hydroxytetradecanoyl)-D-glucosamine. UDP-3-O-(3-hydroxytetradecanoyl)-N-acetylglucosamine + H2O <=> UDP-3-O-(3-hydroxytetradecanoyl)-D-glucosamine + Acetate (R04587, EC 3.5.1.108). Catalysed by UDP-3-O-[3-hydroxymyristoyl] N-acetylglucosamine deacetylase: lpxC (ACERHN_02575).
